Glycine, serine and threonine metabolism - Citrobacter sp. LUTT5
KEGG pathway citr00260
Organism: Citrobacter sp. LUTT5 (Prokaryotes > Bacteria > Enterobacteria > Citrobacter)
Genes are placed on KEGG's reference pathway by orthology. The organism may not use every step.
Only part of this genome's gene assignments is listed here.
Class: Metabolism > Amino acid metabolism

[Threonine biosynthesis, aspartate => homoserine => threonine (module M00018, complete in this genome)]
Step 1: L-Aspartate => 4-Phospho-L-aspartate. ATP + L-Aspartate <=> ADP + 4-Phospho-L-aspartate (R00480, EC 2.7.2.4). Catalysed by aspartate kinase: lysC (GUC46_10600), lysC (GUC46_22305); bifunctional aspartokinase / homoserine dehydrogenase 1: thrA (GUC46_20275).
Step 2: 4-Phospho-L-aspartate => L-Aspartate 4-semialdehyde. L-Aspartate 4-semialdehyde + Orthophosphate + NADP+ <=> 4-Phospho-L-aspartate + NADPH + H+ (R02291, EC 1.2.1.11). Catalysed by aspartate-semialdehyde dehydrogenase: asd (GUC46_01445).
Step 3: L-Aspartate 4-semialdehyde <=> L-Homoserine. L-Homoserine + NAD+ <=> L-Aspartate 4-semialdehyde + NADH + H+ (R01773, EC 1.1.1.3). Catalysed by bifunctional aspartokinase / homoserine dehydrogenase 1: thrA. Alternatively: L-Homoserine + NADP+ <=> L-Aspartate 4-semialdehyde + NADPH + H+ (R01775, EC 1.1.1.3). Catalysed by bifunctional aspartokinase / homoserine dehydrogenase 1: thrA.
Step 4: L-Homoserine => O-Phospho-L-homoserine. ATP + L-Homoserine <=> ADP + O-Phospho-L-homoserine (R01771, EC 2.7.1.39). Catalysed by homoserine kinase: thrB (GUC46_20270).
Step 5: O-Phospho-L-homoserine => L-Threonine. O-Phospho-L-homoserine + H2O <=> L-Threonine + Orthophosphate (R01466, EC 4.2.3.1). Catalysed by threonine synthase: thrC (GUC46_20265).

[Glycine cleavage system (module M00621, complete in this genome)]
Step 1: Glycine + Lipoylprotein <=> [Protein]-S8-aminomethyldihydrolipoyllysine + CO2 (R03425, EC 1.4.4.2). Catalysed by glycine cleavage system P protein (glycine dehydrogenase): gcvP (GUC46_04145).
Step 2: [Protein]-S8-aminomethyldihydrolipoyllysine + Tetrahydrofolate <=> Dihydrolipoylprotein + 5,10-Methylenetetrahydrofolate + Ammonia (R04125, EC 2.1.2.10). Catalysed by glycine cleavage system T protein (aminomethyltransferase): gcvT (GUC46_04135).
Step 3: Dihydrolipoylprotein => Lipoylprotein. Dihydrolipoylprotein + NAD+ <=> Lipoylprotein + NADH + H+ (R03815, EC 1.8.1.4). Catalysed by dihydrolipoyl dehydrogenase: lpdA (GUC46_19700).
Step 4: From the substrate of step 2: Glycine + Tetrahydrofolate => Ammonia + 5,10-Methylenetetrahydrofolate. Glycine + Tetrahydrofolate + NAD+ <=> 5,10-Methylenetetrahydrofolate + Ammonia + CO2 + NADH + H+ (R01221, EC 1.4.1.27). Catalysed by glycine cleavage system P protein (glycine dehydrogenase): gcvP; dihydrolipoyl dehydrogenase: lpdA; glycine cleavage system T protein (aminomethyltransferase): gcvT; glycine cleavage system H protein: gcvH (GUC46_04140).

[Serine biosynthesis, glycerate-3P => serine (module M00020, partly present)]
Step 1: 3-Phospho-D-glycerate <=> 3-Phosphonooxypyruvate. 3-Phospho-D-glycerate + NAD+ <=> 3-Phosphonooxypyruvate + NADH + H+ (R01513, EC 1.1.1.95). Catalysed by D-3-phosphoglycerate dehydrogenase / 2-oxoglutarate reductase: serA (GUC46_04095).
Step 2: 3-Phosphonooxypyruvate <=> O-Phospho-L-serine. O-Phospho-L-serine + 2-Oxoglutarate <=> 3-Phosphonooxypyruvate + L-Glutamate (R04173, EC 2.6.1.52). Catalysed by phosphoserine aminotransferase: serC (GUC46_15405).
Step 3: O-Phospho-L-serine => L-Serine. Reaction R00582.

[Further reactions]
L-Serine => Pyruvate. L-Serine <=> Pyruvate + Ammonia (R00220, EC 4.3.1.19). Catalysed by threonine dehydratase: tdcB (GUC46_02890), ilvA (GUC46_23610).
L-Threonine <=> Glycine. L-Threonine <=> Glycine + Acetaldehyde (R00751, EC 4.1.2.48). Catalysed by threonine aldolase: ltaE (GUC46_08565).
Glycine <=> L-2-Amino-3-oxobutanoic acid. Acetyl-CoA + Glycine <=> CoA + L-2-Amino-3-oxobutanoic acid (R00371, EC 2.3.1.29). Catalysed by glycine C-acetyltransferase: kbl (GUC46_00565).
Glycine <=> L-Allothreonine. L-Allothreonine <=> Glycine + Acetaldehyde (R06171, EC 4.1.2.48). Catalysed by threonine aldolase: ltaE.
L-Allothreonine => L-2-Amino-3-oxobutanoic acid. L-Allothreonine + NADP+ <=> L-2-Amino-3-oxobutanoic acid + NADPH + H+ (R10851, EC 1.1.1.381). Catalysed by 3-hydroxy acid dehydrogenase / malonic semialdehyde reductase: ydfG (GUC46_12180).
L-Threonine => 2-Oxobutanoate. L-Threonine <=> 2-Oxobutanoate + Ammonia (R00996, EC 4.3.1.19). Catalysed by threonine dehydratase: tdcB, ilvA.
L-Serine <=> D-Serine (R00589, EC 5.1.1.10). Catalysed by amino-acid racemase: GUC46_11495.
D-Serine <=> Pyruvate. D-Serine <=> Pyruvate + Ammonia (R00221, EC 4.3.1.18). Catalysed by D-serine dehydratase: dsdA (GUC46_00075).
L-Serine => Phosphatidylserine. CDP-diacylglycerol + L-Serine <=> CMP + Phosphatidylserine (R01800, EC 2.7.8.8). Catalysed by CDP-diacylglycerol---serine O-phosphatidyltransferase: pssA (GUC46_06100).
L-Serine => L-Tryptophan. L-Serine + Indoleglycerol phosphate <=> L-Tryptophan + D-Glyceraldehyde 3-phosphate + H2O (R02722, EC 4.2.1.20). Catalysed by tryptophan synthase alpha chain: trpA (GUC46_10880).
D-Glycerate <=> Hydroxypyruvate. D-Glycerate + NAD+ <=> Hydroxypyruvate + NADH + H+ (R01388, EC 1.1.1.81). Catalysed by glyoxylate/hydroxypyruvate/2-ketogluconate reductase: ghrB (GUC46_00905); glyoxylate/hydroxypyruvate reductase: ghrA (GUC46_14910).
D-Glycerate <=> Hydroxypyruvate. D-Glycerate + NADP+ <=> Hydroxypyruvate + NADPH + H+ (R01392, EC 1.1.1.79, 1.1.1.81). Catalysed by glyoxylate/hydroxypyruvate/2-ketogluconate reductase: ghrB; glyoxylate/hydroxypyruvate reductase: ghrA.
D-Glycerate => 2-Phospho-D-glycerate. D-Glycerate + ATP <=> 2-Phospho-D-glycerate + ADP (R08572, EC 2.7.1.165). Catalysed by glycerate 2-kinase: GUC46_04750.
2-Phospho-D-glycerate <=> 3-Phospho-D-glycerate (R01518, EC 5.4.2.11, 5.4.2.12). Catalysed by 2,3-bisphosphoglycerate-dependent phosphoglycerate mutase: gpmA (GUC46_16110); 2,3-bisphosphoglycerate-independent phosphoglycerate mutase: gpmM (GUC46_00590); 2,3-bisphosphoglycerate-dependent phosphoglycerate mutase: gpmB (GUC46_20325).

[Modules complete in this genome]
Threonine biosynthesis, aspartate => homoserine => threonine (M00018)
Glycine cleavage system (M00621)
